tetrapyrrole biosynthesis I (from glutamate) in Nostoc punctiforme
Subsystem of Nostoc-punctiforme (paromita98/RECONSTRUCTION-OF-GENOME-SCALE-METABOLIC-MODEL), a genome-scale metabolic model of Nostoc punctiforme. It holds 6 reactions and 10 genes.

reaction | equation | compartment | EC | gene rule | PMID
rxn00029_c0: 5-aminolevulinate hydro-lyase (adding 5-aminolevulinate and cyclizing; porphobilinogen-forming) | 2 5-Aminolevulinate -> 2 H2O + H+ + Porphobilinogen | cytosol | 4.2.1.24 | NC_010628_1_4860095_4861003 | -
rxn00060_c0: porphobilinogen:(4-[2-carboxyethyl]-3-[carboxymethyl]pyrrol-2-yl)methyltransferase (hydrolysing) | H2O + 4 Porphobilinogen -> 4 NH3 + Hydroxymethylbilane | cytosol | 2.5.1.61, 4.3.1.8 | NC_010628_1_4794123_4795037 | -
rxn02264_c0: Hydroxymethylbilane hydro-lyase(cyclizing) | Hydroxymethylbilane <-> H2O + UroporphyrinogenIII | cytosol | 4.2.1.75 | NC_010628_1_2293470_2292691 | -
rxn01629_c0: (S)-4-Amino-5-oxopentanoate 4,5-aminomutase | 5-Aminolevulinate <-> L-Glutamate1-semialdehyde | cytosol | 5.4.3.8 | NC_010628_1_3773056_3771893 or NC_010628_1_4270289_4269120 or NC_010628_1_4290416_4289241 or NC_010628_1_4318723_4317524 or NC_010628_1_5145801_5144533 | -
rxn06591_c0: L-glutamate-semialdehyde: NADP+ oxidoreductase(L-glutamyl-tRNA(Glu)-forming) | H+ + NADPH + L-Glutamyl-tRNA-Glu -> NADP + L-Glutamate1-semialdehyde + tRNA-Glu | cytosol | 1.2.1.70 | NC_010628_1_4934219_4935478 | -
rxn06937_c0: L-Glutamate:tRNA(Glu) ligase (AMP-forming) | ATP + L-Glutamate + tRNA-Glu -> PPi + H+ + AMP + L-Glutamyl-tRNA-Glu | cytosol | 6.1.1.17 | NC_010628_1_1652230_1650878 | -